One subsystem of SRR9219910.asm1 (Gibbons-Lab/2021_microbiome_course_data), a genome-scale metabolic model of an organism or community that the file does not name: 32 reactions and 60 genes.
The model file names no subsystems; reactions are grouped by the subsystem or pathway that their identifiers have in BiGG, VMH, KEGG or MetaCyc, so a group may be only a fragment of its pathway.

- H2O + Salicin 6-phosphate ⇌ 2-(Hydroxymethyl)phenol + D-Glucose 6-phosphate in the cytosol. 6-phospho-beta-glucosidase (EC 3.2.1.86), encoded by k141_148_38.
- D-Glucose 6-phosphate + H2O → D-Glucose + Phosphate in the cytosol. Glucose-6-phosphate phosphatase (EC 3.1.3.58, 3.1.3.9), encoded by k141_147_12 or k141_192_18 or k141_42_24.
- Alpha D-glucose ⇌ D-Glucose in the cytosol. GalMr_2, no gene assigned.
- ATP + D-Glucose → ADP + D-Glucose 6-phosphate + H+ in the cytosol. Hexokinase (D-glucose:ATP) (EC 2.7.1.1, 2.7.1.2), encoded by k141_16_6 or k141_188_90 or k141_42_102.
- D-Glucose 6-phosphate ⇌ D-Fructose 6-phosphate in the cytosol. Glucose-6-phosphate isomerase (EC 5.3.1.9), encoded by k141_195_15.
- D-Fructose 6-phosphate ⇌ Dihydroxyacetone + Glyceraldehyde 3-phosphate in the cytosol. Fructose 6-phosphate aldolase (EC 4.1.2), encoded by k141_149_21 or k141_192_21.
- D-Fructose 1,6-bisphosphate ⇌ Dihydroxyacetone phosphate + Glyceraldehyde 3-phosphate in the cytosol. Fructose-bisphosphate aldolase (EC 4.1.2.13), encoded by k141_107_102 or k141_148_63 or k141_170_9 or k141_221_33 or k141_221_34.
- Dihydroxyacetone phosphate ⇌ Glyceraldehyde 3-phosphate in the cytosol. Triose-phosphate isomerase (EC 5.3.1.1), encoded by k141_148_64 or k141_149_49.
- Glyceraldehyde 3-phosphate + NAD+ + Phosphate ⇌ 3-Phospho-D-glyceroyl phosphate + H+ + NADH in the cytosol. Glyceraldehyde-3-phosphate dehydrogenase (EC 1.2.1.12, 1.2.1.59), encoded by k141_107_108 or k141_148_65 or k141_65_31.
- 3-Phospho-D-glyceroyl phosphate + H+ + NADPH → Glyceraldehyde 3-phosphate + NADP+ + Phosphate in the cytosol. Glyceraldehyde-3-phosphate dehydrogenase (NAD(P)+) (phosphorylating) (EC 1.2.1.13, 1.2.1.59), encoded by k141_148_65.
- Glyceraldehyde 3-phosphate + H2O + NADP+ → 3-Phospho-D-glycerate + 2 H+ + NADPH in the cytosol. GD3P2, encoded by k141_70_79.
- 3-Phospho-D-glycerate + ATP ⇌ 3-Phospho-D-glyceroyl phosphate + ADP in the cytosol. Phosphoglycerate kinase (EC 2.7.2.3), encoded by k141_148_64.
- D-Glycerate 2-phosphate ⇌ 3-Phospho-D-glycerate in the cytosol. Phosphoglycerate mutase (EC 5.4.2.1, 5.4.2.11, 5.4.2.12), encoded by k141_212_52 or k141_218_19 or k141_47_6.
- Beta D glucose 6 phosphate ⇌ D-Fructose 6-phosphate in the cytosol. Glucose 6 phosphate isomerase (EC 5.3.1.9), encoded by k141_195_15.
- ATP + D-Fructose 6-phosphate → ADP + D-Fructose 1,6-bisphosphate + H+ in the cytosol. Phosphofructokinase (EC 2.7.1.11), encoded by k141_107_52 or k141_149_52 or (k141_107_52 and k141_149_52).
- D-Fructose 1,6-bisphosphate + H2O → D-Fructose 6-phosphate + Phosphate in the cytosol. Fructose-bisphosphatase (EC 3.1.3.11), encoded by k141_101_53 or k141_148_73 or k141_149_43 or k141_209_86 or k141_209_99 or k141_218_103.
- Alpha-D-glucose 6 phosphate ⇌ D-Fructose 6-phosphate in the cytosol. Glucose-6-phosphateisomerase,glycosome, encoded by k141_195_15.
- Ethanol + NADP+ ⇌ Acetaldehyde + H+ + NADPH in the cytosol. Alcohol dehydrogenase (ethanol, NADP) (EC 1.1.1.1, 1.1.1.184, 1.1.1.2, 1.1.1.21, 1.1.1.71), encoded by k141_102_16 or k141_160_28 or k141_181_55 or k141_209_133.
- D-Glycerate 2-phosphate ⇌ H2O + Phosphoenolpyruvate in the cytosol. Enolase (EC 4.2.1.11), encoded by k141_229_1.
- ADP + H+ + Phosphoenolpyruvate → ATP + Pyruvate in the cytosol. Pyruvate kinase (EC 2.7.1.40), encoded by k141_107_5 or k141_188_114 or k141_97_107.
- L-Lactate + NAD+ ⇌ H+ + NADH + Pyruvate in the cytosol. L-lactate dehydrogenase (EC 1.1.1.27), encoded by k141_218_12 or k141_72_29.
- CoA + NAD+ + Pyruvate → Acetyl-CoA + CO2 + NADH in the cytosol. Pyruvate dehydrogenase (EC 1.2.1.51, 1.2.4.1, 1.8.1.4, 2.3.1.12), encoded by k141_32_24 or (k141_125_25 and k141_32_26) or (k141_134_6 and k141_32_25) or (k141_32_24 and k141_32_25) or (k141_125_25 and k141_134_6 and k141_32_26) or (k141_32_24 and k141_32_25 and k141_32_26).
- CoA + 2 Oxidized ferredoxin + Pyruvate → Acetyl-CoA + CO2 + 2 Reduced ferredoxin + H+ in the cytosol. Pyruvate-ferredoxin oxidoreductase (EC 1.2.7.1, 1.2.7.11), encoded by k141_186_21.
- ATP + H2O + Pyruvate → AMP + 2 H+ + Phosphoenolpyruvate + Phosphate in the cytosol. Phosphoenolpyruvate synthase (EC 2.7.9.2), encoded by k141_107_31.
- D-Glucose 1-phosphate + H2O → D-Glucose + Phosphate in the cytosol. Glucose-1-phosphatase (EC 3.1.3.10), encoded by k141_149_85 or k141_218_103 or k141_42_24.
- D-Glucose 1-phosphate + H2O → D-Glucose + Phosphate in the periplasm. Glucose-1-phosphatase (EC 3.1.3.10), encoded by k141_41_11 or k141_70_67.
- Dihydrolipolprotein H2S2X + NAD+ → H+ + Lipoylprotein S2X + NADH in the cytosol. Glycine-cleavage complex (EC 1.8.1.4), encoded by k141_134_6 or k141_32_24 or (k141_149_6 and k141_32_24) or (k141_148_40 and k141_148_41 and k141_32_24).
- ATP + D-Glucose 1-phosphate + H+ → ADPglucose + Diphosphate in the cytosol. Glucose-1-phosphate adenylyltransferase (EC 2.7.7.27), encoded by k141_13_26 or k141_23_3.
- ATP + Alpha D-glucose → ADP + Alpha-D-glucose 6 phosphate + H+ in the cytosol. Glucokinase/hexokinase (glc-A), encoded by k141_188_90.
- GTP + Oxaloacetate → CO2 + GDP + Phosphoenolpyruvate in the cytosol. Phosphoenolpyruvate carboxykinase (GTP) (EC 4.1.1.32), encoded by k141_36_65.
- Glycogen C6H10O5 → Branching glycogen in the cytosol. 1,4-alpha-glucan branching enzyme (glycogen -> bglycogen) (EC 2.4.1.18), encoded by k141_23_5.
- Branching glycogen → Glycogen C6H10O5 in the cytosol. Glycogen debranching enzyme (bglycogen -> glycogen) (EC 2.4.1.18), encoded by k141_23_4.

Subsystem: Glycolysis / Gluconeogenesis